Salvage pathways in Saccharomyces cerevisiae
Subsystem of Lahtvee2016 - Automatically generated model for S. cerevisiae - tmp36_1 (BioModels MODEL1511100025), a genome-scale metabolic model of Saccharomyces cerevisiae. It holds 57 reactions.

1. Adenylate kinase cytosolic (r0374), EC 2.7.4.3
   AMP + ATP <=> 2 ADP  (cytosol)

2. Adenylate kinase cytosolic (r0375), EC 2.7.4.3
   AMP + GTP <=> ADP + GDP  (cytosol)

3. AMP deaminase (AMD1_2_OLD), EC 3.5.4.6
   AMP + H2O => D-ribose 5-phosphate + adenine  (cytosol)

4. Adenosine deaminase (r0380), EC 3.5.4.4
   adenine + H2O => hypoxanthine + NH3  (cytosol)

5. Hypoxanthine-guanine phosphoribosyltransferase (r0383), EC 2.4.2.8
   5-phospho-alpha-D-ribose 1-diphosphate + hypoxanthine => IMP + diphosphate  (cytosol)

6. Purine nucleoside phosphorylase (r0364), EC 2.4.2.1
   deoxyinosine + phosphate <=> 2-deoxyribose 1-phosphate + hypoxanthine  (cytosol)

7. Purine nucleoside phosphorylase (r0365), EC 2.4.2.1
   deoxyadenosine + phosphate <=> 2-deoxyribose 1-phosphate + adenine  (cytosol)

8. Purine nucleoside phosphorylase (r0366), EC 2.4.2.1
   deoxyguanosine + phosphate <=> 2-deoxyribose 1-phosphate + guanine  (cytosol)

9. Hypoxanthine-guanine phosphoribosyltransferase (r0384), EC 2.4.2.8
   5-phospho-alpha-D-ribose 1-diphosphate + guanine => GMP + diphosphate  (cytosol)

10. 5'-nucleotidase (r0388), EC 3.1.3.5
   GMP + H2O => guanosine + phosphate  (cytosol)

11. Purine nucleoside phosphorylase (PNP1_8_OLD), EC 2.4.2.1
   alpha-D-ribose 1-phosphate + guanine <=> guanosine + phosphate  (cytosol)

12. Guanosine kinase (r0382), EC 2.7.1.73
   guanosine + ATP => GMP + ADP  (cytosol)

13. Uridine nucleosidase (URH1_1_OLD), EC 3.2.2.3
   guanosine + H2O => D-ribose + guanine  (cytosol)

14. Adenine phosphoribosyltransferase 1 (r0362), EC 2.4.2.7
   5-phospho-alpha-D-ribose 1-diphosphate + adenine => AMP + diphosphate  (cytosol)

15. Purine nucleoside phosphorylase (PNP1_7_OLD), EC 2.4.2.1
   alpha-D-ribose 1-phosphate + adenine <=> adenosine + phosphate  (cytosol)

16. Adenosine deaminase (r0363), EC 3.5.4.4
   adenosine + H2O => inosine + NH3  (cytosol)

17. Purine nucleoside phosphorylase (PNP1_6_OLD), EC 2.4.2.1
   alpha-D-ribose 1-phosphate + hypoxanthine <=> inosine + phosphate  (cytosol)

18. Inosine kinase (r0381), EC 2.7.1.73
   inosine + ATP => IMP + ADP  (cytosol)

19. Uridine nucleosidase (URH1_2_OLD), EC 3.2.2.3
   adenosine + H2O => D-ribose + adenine  (cytosol)

20. Adenosine kinase (r0373), EC 2.7.1.20
   adenosine + ATP => AMP + ADP  (cytosol)

21. CMP glycosylase (r0440), EC 3.2.2.10
   CMP + H2O => cytosine + D-ribose 5-phosphate  (cytosol)

22. Ribonucleoside-diphosphate reductase large chain 1 (RNR1_1_OLD), EC 1.17.4.1
   ADP + reduced thioredoxin => dADP + H2O + oxidized thioredoxin  (cytosol)

23. Adenylate kinase, dAMP kinase (r0379), EC 2.7.4.11
   dAMP + ATP <=> ADP + dADP  (cytosol)

24. Nucleoside diphosphate kinase (r0398), EC 2.7.4.6
   dADP + ATP <=> ADP + dATP  (cytosol)

25. Ribonucleoside-diphosphate reductase large chain 1 (RNR1_2_OLD), EC 1.17.4.1
   GDP + reduced thioredoxin => dGDP + H2O + oxidized thioredoxin  (cytosol)

26. Nucleoside diphosphate kinase (r0397), EC 2.7.4.6
   dGDP + ATP <=> ADP + dGTP  (cytosol)

27. Nucleoside triphosphatase (r0408), EC 3.6.1.-
   dGTP + 3 H2O => deoxyguanosine + 3 phosphate  (cytosol)

28. Ribonucleoside-diphosphate reductase large chain 1 (RNR1_3_OLD), EC 1.17.4.1
   CDP + reduced thioredoxin => dCDP + H2O + oxidized thioredoxin  (cytosol)

29. Nucleoside diphosphate kinase (r0446), EC 2.7.4.6
   ATP + dCDP <=> ADP + dCTP  (cytosol)

30. Ribonucleoside-diphosphate reductase large chain 1 (RNR1_4_OLD), EC 1.17.4.1
   UDP + reduced thioredoxin => dUDP + H2O + oxidized thioredoxin  (cytosol)

31. Uridylate kinase (URA6_3_OLD), EC 2.7.4.-
   ATP + dUMP <=> ADP + dUDP  (cytosol)

32. Nucleoside diphosphate kinase (r0445), EC 2.7.4.6
   ATP + dUDP <=> ADP + dUTP  (cytosol)

33. Ribonucleoside-diphosphate reductase large chain 2 (RNR3_OLD), EC 1.17.4.1
   ADP + reduced thioredoxin => dADP + H2O + oxidized thioredoxin  (cytosol)

34. 5'-nucleotidase (r0427), EC 3.1.3.5
   dUMP + H2O => deoxyuridine + phosphate  (cytosol)

35. 5'-nucleotidase (r0428), EC 3.1.3.5
   dTMP + H2O => thymidine + phosphate  (cytosol)

36. 5'-nucleotidase (r0385), EC 3.1.3.5
   dAMP + H2O => deoxyadenosine + phosphate  (cytosol)

37. Adenosine deaminase (r0396), EC 3.5.4.4
   deoxyadenosine + H2O => deoxyinosine + NH3  (cytosol)

38. 5'-nucleotidase (r0386), EC 3.1.3.5
   dGMP + H2O => deoxyguanosine + phosphate  (cytosol)

39. 5'-nucleotidase (r0429), EC 3.1.3.5
   dCMP + H2O => deoxycytidine + phosphate  (cytosol)

40. 5'-nucleotidase (r0387), EC 3.1.3.5
   AMP + H2O => adenosine + phosphate  (cytosol)

41. Uridine phosphorylase (U22__OLD), EC 2.4.2.3
   uridine + phosphate <=> uracil + alpha-D-ribose 1-phosphate  (cytosol)

42. Purine nucleoside phosphorylase (PNP1_9_OLD), EC 2.4.2.1
   alpha-D-ribose 1-phosphate + xanthine <=> xanthosine + phosphate  (cytosol)

43. Nucleoside triphosphatase (r0441), EC 3.6.1.-
   GTP + 3 H2O => guanosine + 3 phosphate  (cytosol)

44. Ribonucleoside-triphosphate reductase (U35__OLD), EC 1.17.4.2
   ATP + reduced thioredoxin => dATP + H2O + oxidized thioredoxin  (cytosol)

45. Ribonucleoside-triphosphate reductase (U36__OLD), EC 1.17.4.2
   GTP + reduced thioredoxin => dGTP + H2O + oxidized thioredoxin  (cytosol)

46. Xanthine phosphoribosyltransferase 1 (r0372), EC 2.4.2.-
   5-phospho-alpha-D-ribose 1-diphosphate + xanthine => xanthosine 5'-phosphate + diphosphate  (cytosol)

47. 5'-nucleotidase (r0390), EC 3.1.3.5
   xanthosine 5'-phosphate + H2O => xanthosine + phosphate  (cytosol)

48. Nucleoside diphosphate kinase (r0443), EC 2.7.4.6
   ATP + UDP <=> ADP + UTP  (cytosol)

49. Ribonucleoside-triphosphate reductase (U38__OLD), EC 1.17.4.2
   UTP + reduced thioredoxin => dUTP + H2O + oxidized thioredoxin  (cytosol)

50. Nucleoside diphosphate kinase (r0444), EC 2.7.4.6
   ATP + CDP <=> ADP + CTP  (cytosol)

51. Ribonucleoside-triphosphate reductase (U37__OLD), EC 1.17.4.2
   CTP + reduced thioredoxin => dCTP + H2O + oxidized thioredoxin  (cytosol)

52. Nucleoside diphosphate kinase (r0447), EC 2.7.4.6
   dTDP + ATP <=> ADP + dTTP  (cytosol)

53. Nucleoside diphosphate kinase (r0399), EC 2.7.4.6
   GDP + ATP <=> ADP + GTP  (cytosol)

54. Adenylate kinase 2 (r0377), EC 2.7.4.3
   AMP + ATP <=> 2 ADP  (mitochondria)

55. Adenylate kinase 2 (r0378), EC 2.7.4.3
   AMP + GTP <=> ADP + GDP  (mitochondria)

56. Adenylate kinase cytosolic (r0376), EC 2.7.4.3
   AMP + ITP <=> IDP + ADP  (cytosol)

57. Nucleoside diphosphate kinase (r0400), EC 2.7.4.6
   IDP + ATP <=> ITP + ADP  (cytosol)